Pathway: Fatty acid metabolism - Bremia lactucae (lettuce downy mildew)
KEGG pathway blac01212
Organism: Bremia lactucae (lettuce downy mildew) (Eukaryotes > Protists > Stramenopiles > Oomycetes)
The steps and any description are KEGG's general ones. This genome's genes are matched to them by orthology.
Only part of this genome's gene assignments is listed here.
Class: Pathway map

Fatty acid biosynthesis, elongation (module M00083, complete in this genome)
1) Acetyl-[acyl-carrier protein] + Malonyl-[acyl-carrier protein] => Acetoacetyl-[acp]. Acetyl-[acyl-carrier protein] + Malonyl-[acyl-carrier protein] <=> Acetoacetyl-[acp] + CO2 + Acyl-carrier protein (R04355, EC 2.3.1.179, 2.3.1.86). Catalysed by fatty acid synthase subunit alpha, fungi type: CCR75_002038 (94345809); 3-oxoacyl-[acyl-carrier-protein] synthase II: CCR75_001318 (94345093).
2) Acetoacetyl-[acp] => (3R)-3-Hydroxybutanoyl-[acyl-carrier protein]. (3R)-3-Hydroxybutanoyl-[acyl-carrier protein] + NADP+ <=> Acetoacetyl-[acp] + NADPH + H+ (R04533, EC 2.3.1.86). Catalysed by fatty acid synthase subunit alpha, fungi type: CCR75_002038.
3) (3R)-3-Hydroxybutanoyl-[acyl-carrier protein] => But-2-enoyl-[acyl-carrier protein]. (3R)-3-Hydroxybutanoyl-[acyl-carrier protein] <=> But-2-enoyl-[acyl-carrier protein] + H2O (R04428, EC 2.3.1.86). Catalysed by fatty acid synthase subunit beta, fungi type: CCR75_002038.
4) But-2-enoyl-[acyl-carrier protein] => Butyryl-[acp]. Butyryl-[acp] + NADP+ <=> But-2-enoyl-[acyl-carrier protein] + NADPH + H+ (R04430, EC 2.3.1.86, 1.3.1.-). Catalysed by fatty acid synthase subunit beta, fungi type: CCR75_002038; mitochondrial enoyl-[acyl-carrier protein] reductase / trans-2-enoyl-CoA reductase: CCR75_002378 (94346146).
5) Butyryl-[acp] + Malonyl-[acyl-carrier protein] => 3-Oxohexanoyl-[acp]. Butyryl-[acp] + Malonyl-[acyl-carrier protein] <=> 3-Oxohexanoyl-[acp] + CO2 + Acyl-carrier protein (R04952, EC 2.3.1.179, 2.3.1.86). Catalysed by fatty acid synthase subunit alpha, fungi type: CCR75_002038; 3-oxoacyl-[acyl-carrier-protein] synthase II: CCR75_001318.
6) 3-Oxohexanoyl-[acp] => (3R)-3-Hydroxyhexanoyl-[acyl-carrier protein]. (3R)-3-Hydroxyhexanoyl-[acyl-carrier protein] + NADP+ <=> 3-Oxohexanoyl-[acp] + NADPH + H+ (R04953, EC 2.3.1.86). Catalysed by fatty acid synthase subunit alpha, fungi type: CCR75_002038.
7) (3R)-3-Hydroxyhexanoyl-[acyl-carrier protein] => trans-Hex-2-enoyl-[acp]. (3R)-3-Hydroxyhexanoyl-[acyl-carrier protein] <=> trans-Hex-2-enoyl-[acp] + H2O (R04954, EC 2.3.1.86). Catalysed by fatty acid synthase subunit beta, fungi type: CCR75_002038.
8) trans-Hex-2-enoyl-[acp] => Hexanoyl-[acp]. Hexanoyl-[acp] + NADP+ <=> trans-Hex-2-enoyl-[acp] + NADPH + H+ (R04956, EC 2.3.1.86, 1.3.1.-). Catalysed by fatty acid synthase subunit beta, fungi type: CCR75_002038; mitochondrial enoyl-[acyl-carrier protein] reductase / trans-2-enoyl-CoA reductase: CCR75_002378.
9) Hexanoyl-[acp] + Malonyl-[acyl-carrier protein] => 3-Oxooctanoyl-[acp]. Hexanoyl-[acp] + Malonyl-[acyl-carrier protein] <=> 3-Oxooctanoyl-[acp] + CO2 + Acyl-carrier protein (R04957, EC 2.3.1.179, 2.3.1.86). Catalysed by fatty acid synthase subunit alpha, fungi type: CCR75_002038; 3-oxoacyl-[acyl-carrier-protein] synthase II: CCR75_001318.
10) 3-Oxooctanoyl-[acp] => (3R)-3-Hydroxyoctanoyl-[acyl-carrier protein]. (3R)-3-Hydroxyoctanoyl-[acyl-carrier protein] + NADP+ <=> 3-Oxooctanoyl-[acp] + NADPH + H+ (R04536, EC 2.3.1.86). Catalysed by fatty acid synthase subunit alpha, fungi type: CCR75_002038.
11) (3R)-3-Hydroxyoctanoyl-[acyl-carrier protein] => trans-Oct-2-enoyl-[acp]. (3R)-3-Hydroxyoctanoyl-[acyl-carrier protein] <=> trans-Oct-2-enoyl-[acp] + H2O (R04537, EC 2.3.1.86). Catalysed by fatty acid synthase subunit beta, fungi type: CCR75_002038.
12) trans-Oct-2-enoyl-[acp] => Octanoyl-[acp]. Octanoyl-[acp] + NADP+ <=> trans-Oct-2-enoyl-[acp] + NADPH + H+ (R04959, EC 2.3.1.86, 1.3.1.-). Catalysed by fatty acid synthase subunit beta, fungi type: CCR75_002038; mitochondrial enoyl-[acyl-carrier protein] reductase / trans-2-enoyl-CoA reductase: CCR75_002378.
13) Octanoyl-[acp] + Malonyl-[acyl-carrier protein] => 3-Oxodecanoyl-[acp]. Octanoyl-[acp] + Malonyl-[acyl-carrier protein] <=> 3-Oxodecanoyl-[acp] + CO2 + Acyl-carrier protein (R04960, EC 2.3.1.179, 2.3.1.86). Catalysed by fatty acid synthase subunit alpha, fungi type: CCR75_002038; 3-oxoacyl-[acyl-carrier-protein] synthase II: CCR75_001318.
14) 3-Oxodecanoyl-[acp] => (3R)-3-Hydroxydecanoyl-[acyl-carrier protein]. (3R)-3-Hydroxydecanoyl-[acyl-carrier protein] + NADP+ <=> 3-Oxodecanoyl-[acp] + NADPH (R04534, EC 2.3.1.86). Catalysed by fatty acid synthase subunit alpha, fungi type: CCR75_002038.
15) (3R)-3-Hydroxydecanoyl-[acyl-carrier protein] => trans-Dec-2-enoyl-[acp]. (3R)-3-Hydroxydecanoyl-[acyl-carrier protein] <=> trans-Dec-2-enoyl-[acp] + H2O (R04535, EC 2.3.1.86). Catalysed by fatty acid synthase subunit beta, fungi type: CCR75_002038.
16) trans-Dec-2-enoyl-[acp] => Decanoyl-[acp]. Decanoyl-[acp] + NADP+ <=> trans-Dec-2-enoyl-[acp] + NADPH + H+ (R04962, EC 2.3.1.86, 1.3.1.-). Catalysed by fatty acid synthase subunit beta, fungi type: CCR75_002038; mitochondrial enoyl-[acyl-carrier protein] reductase / trans-2-enoyl-CoA reductase: CCR75_002378.
17) Decanoyl-[acp] + Malonyl-[acyl-carrier protein] => 3-Oxododecanoyl-[acp]. Decanoyl-[acp] + Malonyl-[acyl-carrier protein] <=> 3-Oxododecanoyl-[acp] + CO2 + Acyl-carrier protein (R04963, EC 2.3.1.179, 2.3.1.86). Catalysed by fatty acid synthase subunit alpha, fungi type: CCR75_002038; 3-oxoacyl-[acyl-carrier-protein] synthase II: CCR75_001318.
18) 3-Oxododecanoyl-[acp] => (3R)-3-Hydroxydodecanoyl-[acyl-carrier protein]. (3R)-3-Hydroxydodecanoyl-[acyl-carrier protein] + NADP+ <=> 3-Oxododecanoyl-[acp] + NADPH + H+ (R04964, EC 2.3.1.86). Catalysed by fatty acid synthase subunit alpha, fungi type: CCR75_002038.
19) (3R)-3-Hydroxydodecanoyl-[acyl-carrier protein] => trans-Dodec-2-enoyl-[acp]. (3R)-3-Hydroxydodecanoyl-[acyl-carrier protein] <=> trans-Dodec-2-enoyl-[acp] + H2O (R04965, EC 2.3.1.86). Catalysed by fatty acid synthase subunit beta, fungi type: CCR75_002038.
20) trans-Dodec-2-enoyl-[acp] => Dodecanoyl-[acyl-carrier protein]. Dodecanoyl-[acyl-carrier protein] + NADP+ <=> trans-Dodec-2-enoyl-[acp] + NADPH + H+ (R04725, EC 2.3.1.86, 1.3.1.-). Catalysed by fatty acid synthase subunit beta, fungi type: CCR75_002038; mitochondrial enoyl-[acyl-carrier protein] reductase / trans-2-enoyl-CoA reductase: CCR75_002378.
21) Dodecanoyl-[acyl-carrier protein] + Malonyl-[acyl-carrier protein] => 3-Oxotetradecanoyl-[acp]. Dodecanoyl-[acyl-carrier protein] + Malonyl-[acyl-carrier protein] <=> 3-Oxotetradecanoyl-[acp] + CO2 + Acyl-carrier protein (R04726, EC 2.3.1.179, 2.3.1.86). Catalysed by fatty acid synthase subunit alpha, fungi type: CCR75_002038; 3-oxoacyl-[acyl-carrier-protein] synthase II: CCR75_001318.
22) 3-Oxotetradecanoyl-[acp] => (3R)-3-Hydroxytetradecanoyl-[acyl-carrier protein]. (3R)-3-Hydroxytetradecanoyl-[acyl-carrier protein] + NADP+ <=> 3-Oxotetradecanoyl-[acp] + NADPH + H+ (R04566, EC 2.3.1.86). Catalysed by fatty acid synthase subunit alpha, fungi type: CCR75_002038.
23) (3R)-3-Hydroxytetradecanoyl-[acyl-carrier protein] => trans-Tetradec-2-enoyl-[acp]. (3R)-3-Hydroxytetradecanoyl-[acyl-carrier protein] <=> trans-Tetradec-2-enoyl-[acp] + H2O (R04568, EC 2.3.1.86). Catalysed by fatty acid synthase subunit beta, fungi type: CCR75_002038.
24) trans-Tetradec-2-enoyl-[acp] => Tetradecanoyl-[acp]. Tetradecanoyl-[acp] + NADP+ <=> trans-Tetradec-2-enoyl-[acp] + NADPH + H+ (R04967, EC 2.3.1.86, 1.3.1.-). Catalysed by fatty acid synthase subunit beta, fungi type: CCR75_002038; mitochondrial enoyl-[acyl-carrier protein] reductase / trans-2-enoyl-CoA reductase: CCR75_002378.
25) Tetradecanoyl-[acp] + Malonyl-[acyl-carrier protein] => 3-Oxohexadecanoyl-[acp]. Tetradecanoyl-[acp] + Malonyl-[acyl-carrier protein] <=> 3-Oxohexadecanoyl-[acp] + CO2 + Acyl-carrier protein (R04968, EC 2.3.1.179, 2.3.1.86). Catalysed by fatty acid synthase subunit alpha, fungi type: CCR75_002038; 3-oxoacyl-[acyl-carrier-protein] synthase II: CCR75_001318.
26) 3-Oxohexadecanoyl-[acp] => (3R)-3-Hydroxypalmitoyl-[acyl-carrier protein]. (3R)-3-Hydroxypalmitoyl-[acyl-carrier protein] + NADP+ <=> 3-Oxohexadecanoyl-[acp] + NADPH + H+ (R04543, EC 2.3.1.86). Catalysed by fatty acid synthase subunit alpha, fungi type: CCR75_002038.
27) (3R)-3-Hydroxypalmitoyl-[acyl-carrier protein] => trans-Hexadec-2-enoyl-[acp]. (3R)-3-Hydroxypalmitoyl-[acyl-carrier protein] <=> trans-Hexadec-2-enoyl-[acp] + H2O (R04544, EC 2.3.1.86). Catalysed by fatty acid synthase subunit beta, fungi type: CCR75_002038.
28) trans-Hexadec-2-enoyl-[acp] => Hexadecanoyl-[acp]. Hexadecanoyl-[acp] + NADP+ <=> trans-Hexadec-2-enoyl-[acp] + NADPH + H+ (R04970, EC 2.3.1.86, 1.3.1.-). Catalysed by fatty acid synthase subunit beta, fungi type: CCR75_002038; mitochondrial enoyl-[acyl-carrier protein] reductase / trans-2-enoyl-CoA reductase: CCR75_002378.

beta-Oxidation (module M00087, complete in this genome)
1) Palmitoyl-CoA => trans-Hexadec-2-enoyl-CoA. Palmitoyl-CoA + FAD <=> trans-Hexadec-2-enoyl-CoA + FADH2 (R01279, EC 1.3.3.6). Catalysed by acyl-CoA oxidase: CCR75_004642 (94348399).
2) trans-Hexadec-2-enoyl-CoA <=> (S)-3-Hydroxyhexadecanoyl-CoA. (S)-3-Hydroxyhexadecanoyl-CoA <=> trans-Hexadec-2-enoyl-CoA + H2O (R04738, EC 4.2.1.17). Catalysed by enoyl-CoA hydratase / long-chain 3-hydroxyacyl-CoA dehydrogenase: CCR75_000985 (94344761).
3) (S)-3-Hydroxyhexadecanoyl-CoA <=> 3-Oxopalmitoyl-CoA. (S)-3-Hydroxyhexadecanoyl-CoA + NAD+ <=> 3-Oxopalmitoyl-CoA + NADH + H+ (R04737, EC 1.1.1.211, 1.1.1.35). Catalysed by 3-hydroxyacyl-CoA dehydrogenase: CCR75_004945 (94348702); enoyl-CoA hydratase / long-chain 3-hydroxyacyl-CoA dehydrogenase: CCR75_000985.
4) 3-Oxopalmitoyl-CoA <=> Tetradecanoyl-CoA + Acetyl-CoA. Tetradecanoyl-CoA + Acetyl-CoA <=> CoA + 3-Oxopalmitoyl-CoA (R03991, EC 2.3.1.16). Catalysed by acetyl-CoA acyltransferase 2: CCR75_007964 (94351691); acetyl-CoA acyltransferase: CCR75_002431 (94346199); acetyl-CoA acyltransferase 1: CCR75_003398 (94347164).
5) Tetradecanoyl-CoA => trans-Tetradec-2-enoyl-CoA. Tetradecanoyl-CoA + FAD <=> trans-Tetradec-2-enoyl-CoA + FADH2 (R03990, EC 1.3.3.6). Catalysed by acyl-CoA oxidase: CCR75_004642.
6) trans-Tetradec-2-enoyl-CoA <=> (S)-3-Hydroxytetradecanoyl-CoA. (S)-3-Hydroxytetradecanoyl-CoA <=> trans-Tetradec-2-enoyl-CoA + H2O (R04740, EC 4.2.1.17). Catalysed by enoyl-CoA hydratase / long-chain 3-hydroxyacyl-CoA dehydrogenase: CCR75_000985.
7) (S)-3-Hydroxytetradecanoyl-CoA <=> 3-Oxotetradecanoyl-CoA. (S)-3-Hydroxytetradecanoyl-CoA + NAD+ <=> 3-Oxotetradecanoyl-CoA + NADH (R04739, EC 1.1.1.211, 1.1.1.35). Catalysed by 3-hydroxyacyl-CoA dehydrogenase: CCR75_004945; enoyl-CoA hydratase / long-chain 3-hydroxyacyl-CoA dehydrogenase: CCR75_000985.
8) 3-Oxotetradecanoyl-CoA <=> Lauroyl-CoA + Acetyl-CoA. Lauroyl-CoA + Acetyl-CoA <=> CoA + 3-Oxotetradecanoyl-CoA (R03858, EC 2.3.1.16). Catalysed by acetyl-CoA acyltransferase 2: CCR75_007964; acetyl-CoA acyltransferase: CCR75_002431; acetyl-CoA acyltransferase 1: CCR75_003398.
9) Lauroyl-CoA => 2-trans-Dodecenoyl-CoA. Lauroyl-CoA + FAD <=> 2-trans-Dodecenoyl-CoA + FADH2 (R03857, EC 1.3.3.6). Catalysed by acyl-CoA oxidase: CCR75_004642.
10) 2-trans-Dodecenoyl-CoA <=> (S)-3-Hydroxydodecanoyl-CoA. (S)-3-Hydroxydodecanoyl-CoA <=> 2-trans-Dodecenoyl-CoA + H2O (R04170, EC 4.2.1.17). Catalysed by enoyl-CoA hydratase / long-chain 3-hydroxyacyl-CoA dehydrogenase: CCR75_000985.
11) (S)-3-Hydroxydodecanoyl-CoA <=> 3-Oxododecanoyl-CoA. (S)-3-Hydroxydodecanoyl-CoA + NAD+ <=> 3-Oxododecanoyl-CoA + NADH + H+ (R04741, EC 1.1.1.211, 1.1.1.35). Catalysed by 3-hydroxyacyl-CoA dehydrogenase: CCR75_004945; enoyl-CoA hydratase / long-chain 3-hydroxyacyl-CoA dehydrogenase: CCR75_000985.
12) 3-Oxododecanoyl-CoA <=> Decanoyl-CoA + Acetyl-CoA. Decanoyl-CoA + Acetyl-CoA <=> CoA + 3-Oxododecanoyl-CoA (R04742, EC 2.3.1.16). Catalysed by acetyl-CoA acyltransferase 2: CCR75_007964; acetyl-CoA acyltransferase: CCR75_002431; acetyl-CoA acyltransferase 1: CCR75_003398.
13) Decanoyl-CoA => trans-Dec-2-enoyl-CoA. Decanoyl-CoA + FAD <=> trans-Dec-2-enoyl-CoA + FADH2 (R04754, EC 1.3.3.6). Catalysed by acyl-CoA oxidase: CCR75_004642.
14) trans-Dec-2-enoyl-CoA <=> (S)-Hydroxydecanoyl-CoA. (S)-Hydroxydecanoyl-CoA <=> trans-Dec-2-enoyl-CoA + H2O (R04744, EC 4.2.1.17). Catalysed by enoyl-CoA hydratase / long-chain 3-hydroxyacyl-CoA dehydrogenase: CCR75_000985.
15) (S)-Hydroxydecanoyl-CoA <=> 3-Oxodecanoyl-CoA. (S)-Hydroxydecanoyl-CoA + NAD+ <=> 3-Oxodecanoyl-CoA + NADH + H+ (R04743, EC 1.1.1.211, 1.1.1.35). Catalysed by 3-hydroxyacyl-CoA dehydrogenase: CCR75_004945; enoyl-CoA hydratase / long-chain 3-hydroxyacyl-CoA dehydrogenase: CCR75_000985.
16) 3-Oxodecanoyl-CoA <=> Octanoyl-CoA + Acetyl-CoA. Octanoyl-CoA + Acetyl-CoA <=> CoA + 3-Oxodecanoyl-CoA (R03778, EC 2.3.1.16). Catalysed by acetyl-CoA acyltransferase 2: CCR75_007964; acetyl-CoA acyltransferase: CCR75_002431; acetyl-CoA acyltransferase 1: CCR75_003398.
17) Octanoyl-CoA => trans-Oct-2-enoyl-CoA. Octanoyl-CoA + FAD <=> trans-Oct-2-enoyl-CoA + FADH2 (R03777, EC 1.3.3.6). Catalysed by acyl-CoA oxidase: CCR75_004642.
18) trans-Oct-2-enoyl-CoA <=> (S)-3-Hydroxyoctanoyl-CoA. (S)-3-Hydroxyoctanoyl-CoA <=> trans-Oct-2-enoyl-CoA + H2O (R04746, EC 4.2.1.17). Catalysed by enoyl-CoA hydratase / long-chain 3-hydroxyacyl-CoA dehydrogenase: CCR75_000985.
19) (S)-3-Hydroxyoctanoyl-CoA <=> 3-Oxooctanoyl-CoA. (S)-3-Hydroxyoctanoyl-CoA + NAD+ <=> 3-Oxooctanoyl-CoA + NADH + H+ (R04745, EC 1.1.1.211, 1.1.1.35). Catalysed by 3-hydroxyacyl-CoA dehydrogenase: CCR75_004945; enoyl-CoA hydratase / long-chain 3-hydroxyacyl-CoA dehydrogenase: CCR75_000985.
20) 3-Oxooctanoyl-CoA <=> Hexanoyl-CoA + Acetyl-CoA. Hexanoyl-CoA + Acetyl-CoA <=> CoA + 3-Oxooctanoyl-CoA (R04747, EC 2.3.1.16). Catalysed by acetyl-CoA acyltransferase 2: CCR75_007964; acetyl-CoA acyltransferase: CCR75_002431; acetyl-CoA acyltransferase 1: CCR75_003398.
21) Hexanoyl-CoA => trans-Hex-2-enoyl-CoA. Hexanoyl-CoA + FAD <=> trans-Hex-2-enoyl-CoA + FADH2 (R04751, EC 1.3.3.6, 1.3.8.1, 1.3.8.5). Catalysed by acyl-CoA oxidase: CCR75_004642; butyryl-CoA dehydrogenase: CCR75_004676 (94348433); short-chain 2-methylacyl-CoA dehydrogenase: CCR75_000585 (94344363), CCR75_004066 (94347827).
22) trans-Hex-2-enoyl-CoA <=> (S)-Hydroxyhexanoyl-CoA. (S)-Hydroxyhexanoyl-CoA <=> trans-Hex-2-enoyl-CoA + H2O (R04749, EC 4.2.1.17). Catalysed by enoyl-CoA hydratase / long-chain 3-hydroxyacyl-CoA dehydrogenase: CCR75_000985.
23) (S)-Hydroxyhexanoyl-CoA <=> 3-Oxohexanoyl-CoA. (S)-Hydroxyhexanoyl-CoA + NAD+ <=> 3-Oxohexanoyl-CoA + NADH + H+ (R04748, EC 1.1.1.211, 1.1.1.35). Catalysed by 3-hydroxyacyl-CoA dehydrogenase: CCR75_004945; enoyl-CoA hydratase / long-chain 3-hydroxyacyl-CoA dehydrogenase: CCR75_000985.
24) 3-Oxohexanoyl-CoA <=> Butanoyl-CoA + Acetyl-CoA. Acetyl-CoA + Butanoyl-CoA <=> CoA + 3-Oxohexanoyl-CoA (R01177, EC 2.3.1.16). Catalysed by acetyl-CoA acyltransferase 2: CCR75_007964; acetyl-CoA acyltransferase: CCR75_002431; acetyl-CoA acyltransferase 1: CCR75_003398.
25) Butanoyl-CoA <=> Crotonoyl-CoA. Butanoyl-CoA + FAD <=> FADH2 + Crotonoyl-CoA (R01175, EC 1.3.3.6, 1.3.8.1). Catalysed by acyl-CoA oxidase: CCR75_004642; butyryl-CoA dehydrogenase: CCR75_004676; short-chain 2-methylacyl-CoA dehydrogenase: CCR75_000585, CCR75_004066.
26) Crotonoyl-CoA <=> (S)-3-Hydroxybutanoyl-CoA. (S)-3-Hydroxybutanoyl-CoA <=> Crotonoyl-CoA + H2O (R03026, EC 4.2.1.17). Catalysed by enoyl-CoA hydratase / long-chain 3-hydroxyacyl-CoA dehydrogenase: CCR75_000985.
27) (S)-3-Hydroxybutanoyl-CoA <=> Acetoacetyl-CoA. (S)-3-Hydroxybutanoyl-CoA + NAD+ <=> Acetoacetyl-CoA + NADH + H+ (R01975, EC 1.1.1.35). Catalysed by 3-hydroxyacyl-CoA dehydrogenase: CCR75_004945.
28) Acetoacetyl-CoA <=> Acetyl-CoA. 2 Acetyl-CoA <=> CoA + Acetoacetyl-CoA (R00238, EC 2.3.1.16). Catalysed by acetyl-CoA acyltransferase 2: CCR75_007964; acetyl-CoA acyltransferase: CCR75_002431; acetyl-CoA acyltransferase 1: CCR75_003398.

Fatty acid elongation in mitochondria (module M00085, complete in this genome)
1) Acyl-CoA + Acetyl-CoA => 3-Oxoacyl-CoA. Acyl-CoA + Acetyl-CoA <=> CoA + 3-Oxoacyl-CoA (R00391, EC 2.3.1.16). Catalysed by acetyl-CoA acyltransferase 2: CCR75_007964; acetyl-CoA acyltransferase: CCR75_002431.
2) 3-Oxoacyl-CoA => (3S)-3-Hydroxyacyl-CoA. (3S)-3-Hydroxyacyl-CoA + NAD+ <=> 3-Oxoacyl-CoA + NADH + H+ (R01778, EC 1.1.1.211, 1.1.1.35). Catalysed by 3-hydroxyacyl-CoA dehydrogenase: CCR75_004945; enoyl-CoA hydratase / long-chain 3-hydroxyacyl-CoA dehydrogenase: CCR75_000985.
3) (3S)-3-Hydroxyacyl-CoA => trans-2,3-Dehydroacyl-CoA. (3S)-3-Hydroxyacyl-CoA <=> trans-2,3-Dehydroacyl-CoA + H2O (R02685, EC 4.2.1.17). Catalysed by enoyl-CoA hydratase / long-chain 3-hydroxyacyl-CoA dehydrogenase: CCR75_000985.
4) trans-2,3-Dehydroacyl-CoA => Acyl-CoA. Acyl-CoA + NADP+ <=> trans-2,3-Dehydroacyl-CoA + NADPH + H+ (R07162, EC 1.3.1.38). Catalysed by mitochondrial enoyl-[acyl-carrier protein] reductase / trans-2-enoyl-CoA reductase: CCR75_002378.
5) From the substrate of step 1: Butanoyl-CoA + Acetyl-CoA <=> 3-Oxohexanoyl-CoA. Reaction R01177 (CCR75_007964, CCR75_002431, CCR75_003398), as in step 24 of module M00087.
6) 3-Oxohexanoyl-CoA <=> (S)-Hydroxyhexanoyl-CoA. Reaction R04748 (CCR75_004945, CCR75_000985), as in step 23 of module M00087.
7) (S)-Hydroxyhexanoyl-CoA <=> trans-Hex-2-enoyl-CoA. Reaction R04749 (CCR75_000985), as in step 22 of module M00087.
8) trans-Hex-2-enoyl-CoA => Hexanoyl-CoA. trans-Hex-2-enoyl-CoA + NADPH + H+ <=> Hexanoyl-CoA + NADP+ (R06985, EC 1.3.1.38). Catalysed by mitochondrial enoyl-[acyl-carrier protein] reductase / trans-2-enoyl-CoA reductase: CCR75_002378.
9) Hexanoyl-CoA + Acetyl-CoA <=> 3-Oxooctanoyl-CoA. Reaction R04747 (CCR75_007964, CCR75_002431, CCR75_003398), as in step 20 of module M00087.
10) 3-Oxooctanoyl-CoA <=> (S)-3-Hydroxyoctanoyl-CoA. Reaction R04745 (CCR75_004945, CCR75_000985), as in step 19 of module M00087.
11) (S)-3-Hydroxyoctanoyl-CoA <=> trans-Oct-2-enoyl-CoA. Reaction R04746 (CCR75_000985), as in step 18 of module M00087.
12) trans-Oct-2-enoyl-CoA => Octanoyl-CoA. Octanoyl-CoA + NADP+ <=> trans-Oct-2-enoyl-CoA + NADPH + H+ (R03776, EC 1.3.1.38). Catalysed by mitochondrial enoyl-[acyl-carrier protein] reductase / trans-2-enoyl-CoA reductase: CCR75_002378.
13) Octanoyl-CoA + Acetyl-CoA <=> 3-Oxodecanoyl-CoA. Reaction R03778 (CCR75_007964, CCR75_002431, CCR75_003398), as in step 16 of module M00087.
14) 3-Oxodecanoyl-CoA <=> (S)-Hydroxydecanoyl-CoA. Reaction R04743 (CCR75_004945, CCR75_000985), as in step 15 of module M00087.
15) (S)-Hydroxydecanoyl-CoA <=> trans-Dec-2-enoyl-CoA. Reaction R04744 (CCR75_000985), as in step 14 of module M00087.
16) trans-Dec-2-enoyl-CoA => Decanoyl-CoA. Decanoyl-CoA + NADP+ <=> trans-Dec-2-enoyl-CoA + NADPH + H+ (R04753, EC 1.3.1.38). Catalysed by mitochondrial enoyl-[acyl-carrier protein] reductase / trans-2-enoyl-CoA reductase: CCR75_002378.
17) Decanoyl-CoA + Acetyl-CoA <=> 3-Oxododecanoyl-CoA. Reaction R04742 (CCR75_007964, CCR75_002431, CCR75_003398), as in step 12 of module M00087.
18) 3-Oxododecanoyl-CoA <=> (S)-3-Hydroxydodecanoyl-CoA. Reaction R04741 (CCR75_004945, CCR75_000985), as in step 11 of module M00087.
19) (S)-3-Hydroxydodecanoyl-CoA <=> 2-trans-Dodecenoyl-CoA. Reaction R04170 (CCR75_000985), as in step 10 of module M00087.
20) 2-trans-Dodecenoyl-CoA => Lauroyl-CoA. Lauroyl-CoA + NADP+ <=> 2-trans-Dodecenoyl-CoA + NADPH + H+ (R03856, EC 1.3.1.38). Catalysed by mitochondrial enoyl-[acyl-carrier protein] reductase / trans-2-enoyl-CoA reductase: CCR75_002378.
21) Lauroyl-CoA + Acetyl-CoA <=> 3-Oxotetradecanoyl-CoA. Reaction R03858 (CCR75_007964, CCR75_002431, CCR75_003398), as in step 8 of module M00087.
22) 3-Oxotetradecanoyl-CoA <=> (S)-3-Hydroxytetradecanoyl-CoA. Reaction R04739 (CCR75_004945, CCR75_000985), as in step 7 of module M00087.
23) (S)-3-Hydroxytetradecanoyl-CoA <=> trans-Tetradec-2-enoyl-CoA. Reaction R04740 (CCR75_000985), as in step 6 of module M00087.
24) trans-Tetradec-2-enoyl-CoA => Tetradecanoyl-CoA. Tetradecanoyl-CoA + NADP+ <=> trans-Tetradec-2-enoyl-CoA + NADPH + H+ (R03989, EC 1.3.1.38). Catalysed by mitochondrial enoyl-[acyl-carrier protein] reductase / trans-2-enoyl-CoA reductase: CCR75_002378.
25) Tetradecanoyl-CoA + Acetyl-CoA <=> 3-Oxopalmitoyl-CoA. Reaction R03991 (CCR75_007964, CCR75_002431, CCR75_003398), as in step 4 of module M00087.
26) 3-Oxopalmitoyl-CoA <=> (S)-3-Hydroxyhexadecanoyl-CoA. Reaction R04737 (CCR75_004945, CCR75_000985), as in step 3 of module M00087.
27) (S)-3-Hydroxyhexadecanoyl-CoA <=> trans-Hexadec-2-enoyl-CoA. Reaction R04738 (CCR75_000985), as in step 2 of module M00087.
28) trans-Hexadec-2-enoyl-CoA => Palmitoyl-CoA. Palmitoyl-CoA + NADP+ <=> trans-Hexadec-2-enoyl-CoA + NADPH + H+ (R01278, EC 1.3.1.38). Catalysed by mitochondrial enoyl-[acyl-carrier protein] reductase / trans-2-enoyl-CoA reductase: CCR75_002378.

Fatty acid biosynthesis, initiation (module M00082, complete in this genome)
1) Acetyl-CoA => Malonyl-CoA. ATP + Acetyl-CoA + HCO3- <=> ADP + Orthophosphate + Malonyl-CoA (R00742, EC 6.4.1.2). Catalysed by acetyl-CoA carboxylase / biotin carboxylase 1: CCR75_002663 (94346431).
2) Malonyl-CoA => Malonyl-[acyl-carrier protein]. Malonyl-CoA + Acyl-carrier protein <=> CoA + Malonyl-[acyl-carrier protein] (R01626, EC 2.3.1.86). Catalysed by fatty acid synthase subunit beta, fungi type: CCR75_002038.
3) From the substrate of step 1: Acetyl-CoA => Acetyl-[acyl-carrier protein]. Acetyl-CoA + Acyl-carrier protein <=> CoA + Acetyl-[acyl-carrier protein] (R01624, EC 2.3.1.86). Catalysed by fatty acid synthase subunit beta, fungi type: CCR75_002038.
4) Acetyl-[acyl-carrier protein] + Malonyl-[acyl-carrier protein] => Acetoacetyl-[acp]. Reaction R04355 (CCR75_002038, CCR75_001318), as in step 1 of module M00083.

beta-Oxidation, peroxisome, VLCFA (module M00861, partly present)
1) (6Z,9Z,12Z,15Z,18Z,21Z)-Tetracosahexaenoyl-CoA => (2E,6Z,9Z,12Z,15Z,18Z,21Z)-Tetracosaheptaenoyl-CoA. (6Z,9Z,12Z,15Z,18Z,21Z)-Tetracosahexaenoyl-CoA + Oxygen <=> (2E,6Z,9Z,12Z,15Z,18Z,21Z)-Tetracosaheptaenoyl-CoA + Hydrogen peroxide (R07934, EC 1.3.3.6). Catalysed by acyl-CoA oxidase: CCR75_004642.
2) (2E,6Z,9Z,12Z,15Z,18Z,21Z)-Tetracosaheptaenoyl-CoA => (3R,6Z,9Z,12Z,15Z,18Z,21Z)-3-Hydroxytetracosahexaenoyl-CoA. Reaction R07935.
3) (3R,6Z,9Z,12Z,15Z,18Z,21Z)-3-Hydroxytetracosahexaenoyl-CoA => (6Z,9Z,12Z,15Z,18Z,21Z)-3-Oxotetracosahexaenoyl-CoA. Reaction R07936.
4) (6Z,9Z,12Z,15Z,18Z,21Z)-3-Oxotetracosahexaenoyl-CoA => (4Z,7Z,10Z,13Z,16Z,19Z)-Docosahexaenoyl-CoA. (4Z,7Z,10Z,13Z,16Z,19Z)-Docosahexaenoyl-CoA + Acetyl-CoA <=> CoA + (6Z,9Z,12Z,15Z,18Z,21Z)-3-Oxotetracosahexaenoyl-CoA (R07937, EC 2.3.1.16). Catalysed by acetyl-CoA acyltransferase 1: CCR75_003398.
5) New starting compound: (6Z,9Z,12Z,15Z,18Z)-Tetracosapentaenoyl-CoA => (2E,6Z,9Z,12Z,15Z,18Z)-Tetracosahexaenoyl-CoA. (6Z,9Z,12Z,15Z,18Z)-Tetracosapentaenoyl-CoA + Oxygen <=> (2E,6Z,9Z,12Z,15Z,18Z)-Tetracosahexaenoyl-CoA + Hydrogen peroxide (R07950, EC 1.3.3.6). Catalysed by acyl-CoA oxidase: CCR75_004642.
6) (2E,6Z,9Z,12Z,15Z,18Z)-Tetracosahexaenoyl-CoA => (3R,6Z,9Z,12Z,15Z,18Z)-3-Hydroxytetracosapentaenoyl-CoA. Reaction R07951.
7) (3R,6Z,9Z,12Z,15Z,18Z)-3-Hydroxytetracosapentaenoyl-CoA => (6Z,9Z,12Z,15Z,18Z)-3-Oxotetracosapentaenoyl-CoA. Reaction R07952.
8) (6Z,9Z,12Z,15Z,18Z)-3-Oxotetracosapentaenoyl-CoA => (4Z,7Z,10Z,13Z,16Z)-Docosapentaenoyl-CoA. (4Z,7Z,10Z,13Z,16Z)-Docosapentaenoyl-CoA + Acetyl-CoA <=> CoA + (6Z,9Z,12Z,15Z,18Z)-3-Oxotetracosapentaenoyl-CoA (R07953, EC 2.3.1.16). Catalysed by acetyl-CoA acyltransferase 1: CCR75_003398.

Further reactions
- Hexadecanoic acid => Palmitoyl-CoA. ATP + Hexadecanoic acid + CoA <=> AMP + Palmitoyl-CoA + Diphosphate (R01280, EC 6.2.1.3). Catalysed by long-chain-fatty-acid---CoA ligase: CCR75_005848 (94349593).
- Hexadecanoyl-[acp] => 3-Oxostearoyl-[acp]. Hexadecanoyl-[acp] + Malonyl-[acyl-carrier protein] <=> 3-Oxostearoyl-[acp] + Acyl-carrier protein + CO2 (R07762, EC 2.3.1.179). Catalysed by 3-oxoacyl-[acyl-carrier-protein] synthase II: CCR75_001318.
- Hexadecanoyl-[acp] => Palmitoyl-CoA. Hexadecanoyl-[acp] + CoA <=> Palmitoyl-CoA + Acyl-carrier protein (R10700, EC 2.3.1.86). Catalysed by fatty acid synthase subunit beta, fungi type: CCR75_002038.
- Palmitoyl-CoA => Hexadecanoic acid. Palmitoyl-CoA + H2O <=> CoA + Hexadecanoic acid (R01274, EC 3.1.2.22). Catalysed by palmitoyl-protein thioesterase: CCR75_003376 (94347143), CCR75_004725 (94348482).
- 3-Oxostearoyl-CoA => 3-Hydroxyoctadecanoyl-CoA. 3-Oxostearoyl-CoA + NADPH + H+ <=> 3-Hydroxyoctadecanoyl-CoA + NADP+ (R07759, EC 1.1.1.330). Catalysed by 17beta-estradiol 17-dehydrogenase / very-long-chain 3-oxoacyl-CoA reductase: CCR75_006923 (94350659).
- 3-Hydroxyoctadecanoyl-CoA => (2E)-Octadecenoyl-CoA. 3-Hydroxyoctadecanoyl-CoA <=> (2E)-Octadecenoyl-CoA + H2O (R07760, EC 4.2.1.134). Catalysed by very-long-chain (3R)-3-hydroxyacyl-CoA dehydratase: CCR75_004691 (94348448).
- (2E)-Octadecenoyl-CoA => Stearoyl-CoA. (2E)-Octadecenoyl-CoA + NADPH + H+ <=> Stearoyl-CoA + NADP+ (R07761, EC 1.3.1.93). Catalysed by very-long-chain enoyl-CoA reductase: CCR75_007330 (94351062).
- Links Stearoyl-CoA and Oleoyl-CoA. Stearoyl-CoA + 2 Ferrocytochrome b5 + Oxygen + 2 H+ <=> Oleoyl-CoA + 2 Ferricytochrome b5 + 2 H2O (R02222, EC 1.14.19.1). Catalysed by stearoyl-CoA desaturase (Delta-9 desaturase): CCR75_001645 (94345418).
- L-Palmitoylcarnitine => Palmitoyl-CoA. Palmitoyl-CoA + L-Carnitine <=> CoA + L-Palmitoylcarnitine (R01923, EC 2.3.1.21). Catalysed by carnitine O-palmitoyltransferase 1, liver isoform: CCR75_001110 (94344886), CCR75_001111 (94344887).

Modules complete in this genome
- beta-Oxidation, acyl-CoA synthesis (M00086)
- Fatty acid biosynthesis, initiation (M00082)
- Fatty acid biosynthesis, elongation (M00083)
- Fatty acid elongation in mitochondria (M00085)
- beta-Oxidation (M00087)
